Integrated stress response (ISR) signaling pathway - Colwellia sp. MT41
KEGG pathway com04156
Organism: Colwellia sp. MT41 (Prokaryotes > Bacteria > other Gammaproteobacteria > Colwellia)
Derived from the reference map by orthology, which does not show that the pathway is active here.
Class: Cellular Processes > Cell growth and death

Genes:
  CMT41_13595: molecular chaperone HtpG [K04079]
  CMT41_06340: tRNA-Met [K14230]
  CMT41_06345: tRNA-Met [K14230]
  CMT41_06350: tRNA-Met [K14230]
  CMT41_06355: tRNA-Met [K14230]
  CMT41_12155: tRNA-Met [K14230]
  CMT41_12180: tRNA-Met [K14230]
  CMT41_14905: tRNA-Met [K14230]
  dnaK (CMT41_13305): molecular chaperone DnaK [K04043]
  groEL (CMT41_03530): molecular chaperone GroEL [K04077; EC 5.6.1.7]
